One subsystem of AGORA2 Streptococcus mutans OMZ175, a genome-scale metabolic model of Streptococcus mutans OMZ175, version 2.01: 105 reactions and 7 genes.

1. 10-methyl-undecanoyl-ACPmalonyl-[acyl-carrier-protein] C-acyltransferase (decarboxylating), EC 2.3.1.41
   10-methyl-undecanoyl-ACP + proton + Malonyl-[acyl-carrier protein] -> 12-methyl-3-oxo-tridecanoyl-ACP + acyl carrier protein + Carbon dioxide  (cytosol)
   Genes: SMU109_RS07000 and SMU109_RS06975

2. 12-methyl-3-oxo-tridecanoyl-ACPNADP+ oxidoreductase, EC 1.1.1.100
   12-methyl-3-oxo-tridecanoyl-ACP + proton + Nicotinamide adenine dinucleotide phosphate - reduced <-> 12-methyl-3-hydroxy-tridecanoyl-ACP + Nicotinamide adenine dinucleotide phosphate  (cytosol)
   Genes: SMU109_RS06995 or SMU109_RS08965

3. 12-methyl-tridecanoyl-ACPmalonyl-[acyl-carrier-protein] C-acyltransferase (decarboxylating), EC 2.3.1.41
   12-methyl-tridecanoyl-ACP + proton + Malonyl-[acyl-carrier protein] -> 14-methyl-3-oxo-pentadecanoyl-ACP + acyl carrier protein + Carbon dioxide  (cytosol)
   Genes: SMU109_RS07000 and SMU109_RS06975

4. 14-methyl-3-oxo-pentadecanoyl-ACPNADP+ oxidoreductase, EC 1.1.1.100
   14-methyl-3-oxo-pentadecanoyl-ACP + proton + Nicotinamide adenine dinucleotide phosphate - reduced <-> 14-methyl-3-hydroxy-pentadecanoyl-ACP + Nicotinamide adenine dinucleotide phosphate  (cytosol)
   Genes: SMU109_RS06995 or SMU109_RS08965

5. 2-methylpropionyl-ACPmalonyl-[acyl-carrier-protein] C-acyltransferase (decarboxylating), EC 2.3.1.41
   2-methylpropionyl-ACP,isobutyryl-ACP + proton + Malonyl-[acyl-carrier protein] -> 4-methyl-3-oxo-pentanoyl-ACP + acyl carrier protein + Carbon dioxide  (cytosol)
   Genes: SMU109_RS06975 and SMU109_RS07000

6. 4-methyl-3-oxo-pentanoyl-ACPNADP+ oxidoreductase, EC 1.1.1.100
   4-methyl-3-oxo-pentanoyl-ACP + proton + Nicotinamide adenine dinucleotide phosphate - reduced <-> 4-methyl-3-hydroxy-pentanoyl-ACP + Nicotinamide adenine dinucleotide phosphate  (cytosol)
   Genes: SMU109_RS08965 or SMU109_RS06995

7. 3-methylbutanoyl-ACPmalonyl-[acyl-carrier-protein] C-acyltransferase (decarboxylating), EC 2.3.1.41
   3-methylbutanoyl-ACP,isovaleryl-ACP + proton + Malonyl-[acyl-carrier protein] -> 5-methyl-3-oxo-hexanoyl-ACP + acyl carrier protein + Carbon dioxide  (cytosol)
   Genes: SMU109_RS07000 and SMU109_RS06975

8. 5-methyl-3-oxo-hexanoyl-ACPNADP+ oxidoreductase, EC 1.1.1.100
   5-methyl-3-oxo-hexanoyl-ACP + proton + Nicotinamide adenine dinucleotide phosphate - reduced <-> 5-methyl-3-hydroxy-hexanoyl-ACP + Nicotinamide adenine dinucleotide phosphate  (cytosol)
   Genes: SMU109_RS08965 or SMU109_RS06995

9. 5-methyl-3-hydroxy-hexanoyl-ACP hydro-lyase, EC 4.2.1.59
   5-methyl-3-hydroxy-hexanoyl-ACP -> 5-methyl-trans-hex-2-enoyl-ACP + Water  (cytosol)

10. 5mthex2eACP[c][e]:nad[c]P+ oxidoreductase (A-specific), EC 1.3.1.10
   5-methyl-trans-hex-2-enoyl-ACP + proton + Nicotinamide adenine dinucleotide phosphate - reduced -> 5-methyl-hexanoyl-ACP + Nicotinamide adenine dinucleotide phosphate  (cytosol)

11. 5-methyl-hexanoyl-ACPmalonyl-[acyl-carrier-protein] C-acyltransferase (decarboxylating), EC 2.3.1.41
   5-methyl-hexanoyl-ACP + proton + Malonyl-[acyl-carrier protein] -> 7-methyl-3-oxo-octanoyl-ACP + acyl carrier protein + Carbon dioxide  (cytosol)
   Genes: SMU109_RS06975 and SMU109_RS07000

12. 7-methyl-3-oxo-octanoyl-ACPNADP+ oxidoreductase, EC 1.1.1.100
   7-methyl-3-oxo-octanoyl-ACP + proton + Nicotinamide adenine dinucleotide phosphate - reduced <-> 7-methyl-3-hydroxy-octanoyl-ACP + Nicotinamide adenine dinucleotide phosphate  (cytosol)
   Genes: SMU109_RS06995 or SMU109_RS08965

13. 7-methyl-3-hydroxy-octanoyl-ACP hydro-lyase, EC 4.2.1.59
   7-methyl-3-hydroxy-octanoyl-ACP -> 7-methyl-trans-oct-2-enoyl-ACP + Water  (cytosol)

14. 7mtoct2eACP[c][e]:nad[c]P+ oxidoreductase (A-specific), EC 1.3.1.10
   7-methyl-trans-oct-2-enoyl-ACP + proton + Nicotinamide adenine dinucleotide phosphate - reduced -> 7-methyl-octanoyl-ACP + Nicotinamide adenine dinucleotide phosphate  (cytosol)

15. 7-methyl-octanoyl-ACPmalonyl-[acyl-carrier-protein] C-acyltransferase (decarboxylating), EC 2.3.1.41
   7-methyl-octanoyl-ACP + proton + Malonyl-[acyl-carrier protein] -> 9-methyl-3-oxo-decanoyl-ACP + acyl carrier protein + Carbon dioxide  (cytosol)
   Genes: SMU109_RS07000 and SMU109_RS06975

16. 9-methyl-3-oxo-decanoyl-ACPNADP+ oxidoreductase, EC 1.1.1.100
   9-methyl-3-oxo-decanoyl-ACP + proton + Nicotinamide adenine dinucleotide phosphate - reduced <-> 9-methyl-3-hydroxy-decanoyl-ACP + Nicotinamide adenine dinucleotide phosphate  (cytosol)
   Genes: SMU109_RS08965 or SMU109_RS06995

17. 9-methyl-3-hydroxy-decanoyl-ACP hydro-lyase, EC 4.2.1.59
   9-methyl-3-hydroxy-decanoyl-ACP -> 9-methyl-trans-dec-2-enoyl-ACP + Water  (cytosol)

18. 9mtdec2eACP[c][e]:nad[c]P+ oxidoreductase (A-specific, EC 1.3.1.10
   9-methyl-trans-dec-2-enoyl-ACP + proton + Nicotinamide adenine dinucleotide phosphate - reduced -> 9-methyl-decanoyl-ACP + Nicotinamide adenine dinucleotide phosphate  (cytosol)

19. 9-methyl-decanoyl-ACPmalonyl-[acyl-carrier-protein] C-acyltransferase (decarboxylating), EC 2.3.1.41
   9-methyl-decanoyl-ACP + proton + Malonyl-[acyl-carrier protein] -> 11-methyl-3-oxo-dodecanoyl-ACP + acyl carrier protein + Carbon dioxide  (cytosol)
   Genes: SMU109_RS06975 and SMU109_RS07000

20. 11-methyl-3-oxo-dodecanoyl-ACPNADP+ oxidoreductase, EC 1.1.1.100
   11-methyl-3-oxo-dodecanoyl-ACP + proton + Nicotinamide adenine dinucleotide phosphate - reduced <-> 11-methyl-3-hydroxy-dodecanoyl-ACP + Nicotinamide adenine dinucleotide phosphate  (cytosol)
   Genes: SMU109_RS08965 or SMU109_RS06995

21. 11-methyl-3-hydroxy-dodecanoyl-ACP hydro-lyase, EC 4.2.1.59
   11-methyl-3-hydroxy-dodecanoyl-ACP -> 11-methyl-trans-dodec-2-enoyl-ACP + Water  (cytosol)

22. 11mtddec2eACP[c][e]:nad[c]P+ oxidoreductase (A-specific), EC 1.3.1.10
   11-methyl-trans-dodec-2-enoyl-ACP + proton + Nicotinamide adenine dinucleotide phosphate - reduced -> 11-methyl-dodecanoyl-ACP + Nicotinamide adenine dinucleotide phosphate  (cytosol)

23. 11-methyl-dodecanoyl-ACPmalonyl-[acyl-carrier-protein] C-acyltransferase (decarboxylating), EC 2.3.1.41
   11-methyl-dodecanoyl-ACP + proton + Malonyl-[acyl-carrier protein] -> 13-methyl-3-oxo-tetra-decanoyl-ACP + acyl carrier protein + Carbon dioxide  (cytosol)
   Genes: SMU109_RS06975 and SMU109_RS07000

24. 13-methyl-3-oxo-tetra-decanoyl-ACPNADP+ oxidoreductase, EC 1.1.1.100
   13-methyl-3-oxo-tetra-decanoyl-ACP + proton + Nicotinamide adenine dinucleotide phosphate - reduced <-> 13-methyl-3-hydroxy-tetra-decanoyl-ACP + Nicotinamide adenine dinucleotide phosphate  (cytosol)
   Genes: SMU109_RS06995 or SMU109_RS08965

25. 13-methyl-3-hydroxy-tetra-decanoyl-ACP hydro-lyase, EC 4.2.1.59
   13-methyl-3-hydroxy-tetra-decanoyl-ACP -> 13-methyl-trans-tetra-dec-2-enoyl-ACP + Water  (cytosol)

26. 13mtmrs2eACP[c][e]:nad[c]P+ oxidoreductase (A-specific), EC 1.3.1.10
   13-methyl-trans-tetra-dec-2-enoyl-ACP + proton + Nicotinamide adenine dinucleotide phosphate - reduced -> 13-methyl-tetra-decanoyl-ACP + Nicotinamide adenine dinucleotide phosphate  (cytosol)

27. 13-methyl-tetra-decanoyl-ACPmalonyl-[acyl-carrier-protein] C-acyltransferase (decarboxylating), EC 2.3.1.41
   13-methyl-tetra-decanoyl-ACP + proton + Malonyl-[acyl-carrier protein] -> 15-methyl-3-oxo-hexa-decanoyl-ACP + acyl carrier protein + Carbon dioxide  (cytosol)
   Genes: SMU109_RS06975 and SMU109_RS07000

28. 15-methyl-3-oxo-hexa-decanoyl-ACPNADP+ oxidoreductase, EC 1.1.1.100
   15-methyl-3-oxo-hexa-decanoyl-ACP + proton + Nicotinamide adenine dinucleotide phosphate - reduced <-> 15-methyl-3-hydroxy-hexa-decanoyl-ACP + Nicotinamide adenine dinucleotide phosphate  (cytosol)
   Genes: SMU109_RS06995 or SMU109_RS08965

29. 15-methyl-3-hydroxy-hexa-decanoyl-ACP hydro-lyase, EC 4.2.1.59
   15-methyl-3-hydroxy-hexa-decanoyl-ACP -> 15-methyl-trans-hexa-dec-2-enoyl-ACP + Water  (cytosol)

30. 15mtpalm2eACP[c][e]:nad[c]P+ oxidoreductase (A-specific), EC 1.3.1.10
   15-methyl-trans-hexa-dec-2-enoyl-ACP + proton + Nicotinamide adenine dinucleotide phosphate - reduced -> 15-methyl-hexa-decanoyl-ACP + Nicotinamide adenine dinucleotide phosphate  (cytosol)

31. 4-methyl-3-oxo-hexanoyl-ACPmalonyl-[acyl-carrier-protein] C-acyltransferase (decarboxylating), EC 2.3.1.41
   2-methylbutanoyl-ACP,2-methylbutyryl-ACP + proton + Malonyl-[acyl-carrier protein] -> 4-methyl-3-oxo-hexanoyl-ACP + acyl carrier protein + Carbon dioxide  (cytosol)
   Genes: SMU109_RS06975 and SMU109_RS07000

32. 4-methyl-3-oxo-hexanoyl-ACPNADP+ oxidoreductase, EC 1.1.1.100
   4-methyl-3-oxo-hexanoyl-ACP + proton + Nicotinamide adenine dinucleotide phosphate - reduced <-> 4-methyl-3-hydroxy-hexanoyl-ACP + Nicotinamide adenine dinucleotide phosphate  (cytosol)
   Genes: SMU109_RS08965 or SMU109_RS06995

33. 4-methyl-3-hydroxy-hexanoyl-ACP hydro-lyase, EC 4.2.1.59
   4-methyl-3-hydroxy-hexanoyl-ACP -> 4-methyl-trans-hex-2-enoyl-ACP + Water  (cytosol)

34. 4mthex2eACP[c][e]:nad[c]P+ oxidoreductase (A-specific), EC 1.3.1.10
   4-methyl-trans-hex-2-enoyl-ACP + proton + Nicotinamide adenine dinucleotide phosphate - reduced -> 4-methyl-hexanoyl-ACP + Nicotinamide adenine dinucleotide phosphate  (cytosol)

35. 4-methyl-hexanoyl-ACPmalonyl-[acyl-carrier-protein] C-acyltransferase (decarboxylating), EC 2.3.1.41
   4-methyl-hexanoyl-ACP + proton + Malonyl-[acyl-carrier protein] -> 6-methyl-3-oxo-octanoyl-ACP + acyl carrier protein + Carbon dioxide  (cytosol)
   Genes: SMU109_RS07000 and SMU109_RS06975

36. 6-methyl-3-oxo-octanoyl-ACPNADP+ oxidoreductase, EC 1.1.1.100
   6-methyl-3-oxo-octanoyl-ACP + proton + Nicotinamide adenine dinucleotide phosphate - reduced <-> 6-methyl-3-hydroxy-octanoyl-ACP + Nicotinamide adenine dinucleotide phosphate  (cytosol)
   Genes: SMU109_RS06995 or SMU109_RS08965

37. 6-methyl-3-hydroxy-octanoyl-ACP hydro-lyase, EC 4.2.1.59
   6-methyl-3-hydroxy-octanoyl-ACP -> 6-methyl-trans-oct-2-enoyl-ACP + Water  (cytosol)

38. 6mtoct2eACP[c][e]:nad[c]P+ oxidoreductase (A-specific), EC 1.3.1.10
   6-methyl-trans-oct-2-enoyl-ACP + proton + Nicotinamide adenine dinucleotide phosphate - reduced -> 6-methyl-octanoyl-ACP + Nicotinamide adenine dinucleotide phosphate  (cytosol)

39. 6-methyl-octanoyl-ACPmalonyl-[acyl-carrier-protein] C-acyltransferase (decarboxylating), EC 2.3.1.41
   6-methyl-octanoyl-ACP + proton + Malonyl-[acyl-carrier protein] -> 8-methyl-3-oxo-decanoyl-ACP + acyl carrier protein + Carbon dioxide  (cytosol)
   Genes: SMU109_RS06975 and SMU109_RS07000

40. 8-methyl-3-oxo-decanoyl-ACPNADP+ oxidoreductase, EC 1.1.1.100
   8-methyl-3-oxo-decanoyl-ACP + proton + Nicotinamide adenine dinucleotide phosphate - reduced <-> 8-methyl-3-hydroxy-decanoyl-ACP + Nicotinamide adenine dinucleotide phosphate  (cytosol)
   Genes: SMU109_RS06995 or SMU109_RS08965

41. 8-methyl-3-hydroxy-decanoyl-ACP hydro-lyase, EC 4.2.1.59
   8-methyl-3-hydroxy-decanoyl-ACP -> 8-methyl-trans-dec-2-enoyl-ACP + Water  (cytosol)

42. 8mtdec2eACP[c][e]:nad[c]P+ oxidoreductase (A-specific), EC 1.3.1.10
   8-methyl-trans-dec-2-enoyl-ACP + proton + Nicotinamide adenine dinucleotide phosphate - reduced -> 8-methyl-decanoyl-ACP + Nicotinamide adenine dinucleotide phosphate  (cytosol)

43. 8-methyl-decanoyl-ACPmalonyl-[acyl-carrier-protein] C-acyltransferase (decarboxylating), EC 2.3.1.41
   8-methyl-decanoyl-ACP + proton + Malonyl-[acyl-carrier protein] -> 10-methyl-3-oxo-dodecanoyl-ACP + acyl carrier protein + Carbon dioxide  (cytosol)
   Genes: SMU109_RS07000 and SMU109_RS06975

44. 10-methyl-3-oxo-dodecanoyl-ACPNADP+ oxidoreductase, EC 1.1.1.100
   10-methyl-3-oxo-dodecanoyl-ACP + proton + Nicotinamide adenine dinucleotide phosphate - reduced <-> 10-methyl-3-hydroxy-dodecanoyl-ACP + Nicotinamide adenine dinucleotide phosphate  (cytosol)
   Genes: SMU109_RS06995 or SMU109_RS08965

45. 10-methyl-3-hydroxy-dodecanoyl-ACP hydro-lyase, EC 4.2.1.59
   10-methyl-3-hydroxy-dodecanoyl-ACP -> 10-methyl-trans-dodec-2-enoyl-ACP + Water  (cytosol)

46. 10mtddec2eACP[c][e]:nad[c]P+ oxidoreductase (A-specific), EC 1.3.1.10
   10-methyl-trans-dodec-2-enoyl-ACP + proton + Nicotinamide adenine dinucleotide phosphate - reduced -> 10-methyl-dodecanoyl-ACP + Nicotinamide adenine dinucleotide phosphate  (cytosol)

47. 10-methyl-dodecanoyl-ACPmalonyl-[acyl-carrier-protein] C-acyltransferase (decarboxylating), EC 2.3.1.41
   10-methyl-dodecanoyl-ACP + proton + Malonyl-[acyl-carrier protein] -> 12-methyl-3-oxo-tetra-decanoyl-ACP + acyl carrier protein + Carbon dioxide  (cytosol)
   Genes: SMU109_RS06975 and SMU109_RS07000

48. 12-methyl-3-oxo-tetra-decanoyl-ACPNADP+ oxidoreductase, EC 1.1.1.100
   12-methyl-3-oxo-tetra-decanoyl-ACP + proton + Nicotinamide adenine dinucleotide phosphate - reduced <-> 12-methyl-3-hydroxy-tetra-decanoyl-ACP + Nicotinamide adenine dinucleotide phosphate  (cytosol)
   Genes: SMU109_RS08965 or SMU109_RS06995

49. 12-methyl-3-hydroxy-tetra-decanoyl-ACP hydro-lyase, EC 4.2.1.59
   12-methyl-3-hydroxy-tetra-decanoyl-ACP -> 12-methyl-trans-tetra-dec-2-enoyl-ACP + Water  (cytosol)

50. 12mtmrs2eACP[c][e]:nad[c]P+ oxidoreductase (A-specific), EC 1.3.1.10
   12-methyl-trans-tetra-dec-2-enoyl-ACP + proton + Nicotinamide adenine dinucleotide phosphate - reduced -> 12-methyl-tetra-decanoyl-ACP + Nicotinamide adenine dinucleotide phosphate  (cytosol)

51. 12-methyl-tetra-decanoyl-ACPmalonyl-[acyl-carrier-protein] C-acyltransferase (decarboxylating), EC 2.3.1.41
   12-methyl-tetra-decanoyl-ACP + proton + Malonyl-[acyl-carrier protein] -> 14-methyl-3-oxo-hexa-decanoyl-ACP + acyl carrier protein + Carbon dioxide  (cytosol)
   Genes: SMU109_RS07000 and SMU109_RS06975

52. 14-methyl-3-oxo-hexa-decanoyl-ACPNADP+ oxidoreductase, EC 1.1.1.100
   14-methyl-3-oxo-hexa-decanoyl-ACP + proton + Nicotinamide adenine dinucleotide phosphate - reduced <-> 14-methyl-3-hydroxy-hexa-decanoyl-ACP + Nicotinamide adenine dinucleotide phosphate  (cytosol)
   Genes: SMU109_RS08965 or SMU109_RS06995

53. 14-methyl-3-hydroxy-hexa-decanoyl-ACP hydro-lyase, EC 4.2.1.59
   14-methyl-3-hydroxy-hexa-decanoyl-ACP -> 14-methyl-trans-hexa-dec-2-enoyl-ACP + Water  (cytosol)

54. 14mtpalm2eACP[c][e]:nad[c]P+ oxidoreductase (A-specific), EC 1.3.1.10
   14-methyl-trans-hexa-dec-2-enoyl-ACP + proton + Nicotinamide adenine dinucleotide phosphate - reduced -> 14-methyl-hexa-decanoyl-ACP + Nicotinamide adenine dinucleotide phosphate  (cytosol)

55. 4-methyl-pentanoyl-ACPmalonyl-[acyl-carrier-protein] C-acyltransferase (decarboxylating), EC 2.3.1.41
   4-methyl-pentanoyl-ACP + proton + Malonyl-[acyl-carrier protein] -> 6-methyl-3-oxo-heptanoyl-ACP + acyl carrier protein + Carbon dioxide  (cytosol)
   Genes: SMU109_RS07000 and SMU109_RS06975

56. 6-methyl-3-oxo-heptanoyl-ACPNADP+ oxidoreductase, EC 1.1.1.100
   6-methyl-3-oxo-heptanoyl-ACP + proton + Nicotinamide adenine dinucleotide phosphate - reduced <-> 6-methyl-3-hydroxy-heptanoyl-ACP + Nicotinamide adenine dinucleotide phosphate  (cytosol)
   Genes: SMU109_RS06995 or SMU109_RS08965

57. 6-methyl-heptanoyl-ACPmalonyl-[acyl-carrier-protein] C-acyltransferase (decarboxylating), EC 2.3.1.41
   6-methyl-heptanoyl-ACP + proton + Malonyl-[acyl-carrier protein] -> 8-methyl-3-oxo-nonanoyl-ACP + acyl carrier protein + Carbon dioxide  (cytosol)
   Genes: SMU109_RS07000 and SMU109_RS06975

58. 8-methyl-3-oxo-nonanoyl-ACPNADP+ oxidoreductase, EC 1.1.1.100
   8-methyl-3-oxo-nonanoyl-ACP + proton + Nicotinamide adenine dinucleotide phosphate - reduced <-> 8-methyl-3-hydroxy-nonanoyl-ACP + Nicotinamide adenine dinucleotide phosphate  (cytosol)
   Genes: SMU109_RS08965 or SMU109_RS06995

59. 8-methyl-nonanoyl-ACPmalonyl-[acyl-carrier-protein] C-acyltransferase (decarboxylating), EC 2.3.1.41
   8-methyl-nonanoyl-ACP + proton + Malonyl-[acyl-carrier protein] -> 10-methyl-3-oxo-undecanoyl-ACP + acyl carrier protein + Carbon dioxide  (cytosol)
   Genes: SMU109_RS07000 and SMU109_RS06975

60. 10-methyl-3-oxo-undecanoyl-ACPNADP+ oxidoreductase, EC 1.1.1.100
   10-methyl-3-oxo-undecanoyl-ACP + proton + Nicotinamide adenine dinucleotide phosphate - reduced <-> 10-methyl-3-hydroxy-undecanoyl-ACP + Nicotinamide adenine dinucleotide phosphate  (cytosol)
   Genes: SMU109_RS06995 or SMU109_RS08965

61. 3-hydroxyacyl-CoA dehydratase (3-hydroxybutanoyl-CoA), EC 4.2.1.17
   (S)-3-hydroxybutanoyl-CoA(4-) <-> crotonoyl-CoA(4-) + Water  (cytosol)
   Genes: WP_002266868.1

62. 3-hydroxyacyl-CoA dehydratase (3-hydroxyisobutyryl-CoA), EC 4.2.1.17
   2-Methylprop-2-enoyl-CoA + Water -> (S)-3-Hydroxyisobutyryl-CoA  (cytosol)
   Genes: WP_002266868.1

63. 3-hydroxyacyl-CoA dehydratase (3-hydroxyoctanoyl-CoA), EC 4.2.1.17
   (S)-3-Hydroxyoctanoyl-CoA <-> Water + trans-Oct-2-enoyl-CoA  (cytosol)
   Genes: WP_002266868.1

64. 3-hydroxyacyl-CoA dehydratase (3-hydroxydecanoyl-CoA), EC 4.2.1.17
   (S)-3-Hydroxydecanoyl-CoA <-> trans-Dec-2-enoyl-CoA + Water  (cytosol)
   Genes: WP_002266868.1

65. 3-hydroxyacyl-CoA dehydratase (3-hydroxydodecanoyl-CoA), EC 4.2.1.17
   (S)-3-Hydroxydodecanoyl-CoA <-> trans-Dodec-2-enoyl-CoA + Water  (cytosol)
   Genes: WP_002266868.1

66. 3-hydroxyacyl-CoA dehydratase (3-hydroxytetradecanoyl-CoA), EC 4.2.1.17
   (S)-3-Hydroxytetradecanoyl-CoA <-> Water + trans-Tetradec-2-enoyl-CoA  (cytosol)
   Genes: WP_002266868.1

67. 3-hydroxyacyl-CoA dehydratase (3-hydroxyhexadecanoyl-CoA), EC 4.2.1.17
   (S)-3-Hydroxyhexadecanoyl-CoA <-> Water + trans-Hexadec-2-enoyl-CoA  (cytosol)
   Genes: WP_002266868.1

68. 2-Methylprop-2-enoyl-CoA (2-Methylbut-2-enoyl-CoA), EC 4.2.1.17
   2-methylcrotonoyl-CoA(4-) + Water <-> (2S,3S)-3-hydroxy-2-methylbutanoyl-CoA(4-)  (cytosol)
   Genes: WP_002266868.1

69. beta-ketoacyl-ACP synthase, EC 2.3.1.41
   Acetyl-ACP + proton + Malonyl-[acyl-carrier protein] -> acyl carrier protein + Acetoacetyl-ACP + Carbon dioxide  (cytosol)
   Genes: SMU109_RS07000 and SMU109_RS06975

70. 3-oxoacyl-[acyl-carrier-protein] reductase (n-C4:0), EC 1.1.1.100
   Acetoacetyl-ACP + proton + Nicotinamide adenine dinucleotide phosphate - reduced <-> (3R)-3-Hydroxyacyl-[acyl-carrier protein] + Nicotinamide adenine dinucleotide phosphate  (cytosol)
   Genes: SMU109_RS06995 or SMU109_RS08965

71. 3-hydroxyacyl-[acyl-carrier-protein] dehydratase (n-C4:0), EC 4.2.1.59
   (3R)-3-Hydroxyacyl-[acyl-carrier protein] -> But-2-enoyl-[acyl-carrier protein] + Water  (cytosol)

72. enoyl-[acyl-carrier-protein] reductase (NADH) (n-C4:0), EC 1.3.1.9
   But-2-enoyl-[acyl-carrier protein] + proton + Nicotinamide adenine dinucleotide - reduced -> Butyryl-ACP (n-C4:0ACP) + Nicotinamide adenine dinucleotide  (cytosol)

73. 3-oxoacyl-[acyl-carrier-protein] synthase (n-C6:0), EC 2.3.1.41
   Butyryl-ACP (n-C4:0ACP) + proton + Malonyl-[acyl-carrier protein] -> 3-Oxohexanoyl-[acyl-carrier protein] + acyl carrier protein + Carbon dioxide  (cytosol)
   Genes: SMU109_RS06975 and SMU109_RS07000

74. 3-oxoacyl-[acyl-carrier-protein] reductase (n-C6:0), EC 1.1.1.100
   3-Oxohexanoyl-[acyl-carrier protein] + proton + Nicotinamide adenine dinucleotide phosphate - reduced <-> (R)-3-Hydroxyhexanoyl-[acyl-carrier protein] + Nicotinamide adenine dinucleotide phosphate  (cytosol)
   Genes: SMU109_RS06995 or SMU109_RS08965

75. 3-hydroxyacyl-[acyl-carrier-protein] dehydratase (n-C6:0), EC 4.2.1.59
   (R)-3-Hydroxyhexanoyl-[acyl-carrier protein] -> Water + trans-Hex-2-enoyl-[acyl-carrier protein]  (cytosol)

76. enoyl-[acyl-carrier-protein] reductase (NADH) (n-C6:0), EC 1.3.1.9
   proton + Nicotinamide adenine dinucleotide - reduced + trans-Hex-2-enoyl-[acyl-carrier protein] -> Hexanoyl-ACP (n-C6:0ACP) + Nicotinamide adenine dinucleotide  (cytosol)

77. 3-oxoacyl-[acyl-carrier-protein] synthase (n-C8:0), EC 2.3.1.41
   proton + Hexanoyl-ACP (n-C6:0ACP) + Malonyl-[acyl-carrier protein] -> 3-Oxooctanoyl-[acyl-carrier protein] + acyl carrier protein + Carbon dioxide  (cytosol)
   Genes: SMU109_RS07000 and SMU109_RS06975

78. 3-oxoacyl-[acyl-carrier-protein] reductase (n-C8:0), EC 1.1.1.100
   3-Oxooctanoyl-[acyl-carrier protein] + proton + Nicotinamide adenine dinucleotide phosphate - reduced <-> (R)-3-Hydroxyoctanoyl-[acyl-carrier protein] + Nicotinamide adenine dinucleotide phosphate  (cytosol)
   Genes: SMU109_RS08965 or SMU109_RS06995

79. 3-hydroxyacyl-[acyl-carrier-protein] dehydratase (n-C8:0), EC 4.2.1.59
   (R)-3-Hydroxyoctanoyl-[acyl-carrier protein] -> Water + trans-Oct-2-enoyl-[acyl-carrier protein]  (cytosol)

80. enoyl-[acyl-carrier-protein] reductase (NADH) (n-C8:0), EC 1.3.1.9
   proton + Nicotinamide adenine dinucleotide - reduced + trans-Oct-2-enoyl-[acyl-carrier protein] -> Nicotinamide adenine dinucleotide + Octanoyl-ACP (n-C8:0ACP)  (cytosol)

81. 3-oxoacyl-[acyl-carrier-protein] synthase (n-C10:0), EC 2.3.1.41
   proton + Malonyl-[acyl-carrier protein] + Octanoyl-ACP (n-C8:0ACP) -> 3-Oxodecanoyl-[acyl-carrier protein] + acyl carrier protein + Carbon dioxide  (cytosol)
   Genes: SMU109_RS07000 and SMU109_RS06975

82. 3-oxoacyl-[acyl-carrier-protein] reductase (n-C10:0), EC 1.1.1.100
   3-Oxodecanoyl-[acyl-carrier protein] + proton + Nicotinamide adenine dinucleotide phosphate - reduced <-> (R)-3-Hydroxydecanoyl-[acyl-carrier protein] + Nicotinamide adenine dinucleotide phosphate  (cytosol)
   Genes: SMU109_RS08965 or SMU109_RS06995

83. 3-hydroxyacyl-[acyl-carrier-protein] dehydratase (n-C10:0), EC 4.2.1.59
   (R)-3-Hydroxydecanoyl-[acyl-carrier protein] -> Water + trans-Dec-2-enoyl-[acyl-carrier protein]  (cytosol)

84. enoyl-[acyl-carrier-protein] reductase (NADH) (n-C10:0), EC 1.3.1.9
   proton + Nicotinamide adenine dinucleotide - reduced + trans-Dec-2-enoyl-[acyl-carrier protein] -> Decanoyl-ACP (n-C10:0ACP) + Nicotinamide adenine dinucleotide  (cytosol)

85. 3-oxoacyl-[acyl-carrier-protein] synthase (n-C12:0), EC 2.3.1.41
   Decanoyl-ACP (n-C10:0ACP) + proton + Malonyl-[acyl-carrier protein] -> 3-Oxododecanoyl-[acyl-carrier protein] + acyl carrier protein + Carbon dioxide  (cytosol)
   Genes: SMU109_RS06975 and SMU109_RS07000

86. 3-oxoacyl-[acyl-carrier-protein] reductase (n-C12:0), EC 1.1.1.100
   3-Oxododecanoyl-[acyl-carrier protein] + proton + Nicotinamide adenine dinucleotide phosphate - reduced <-> (R)-3-Hydroxydodecanoyl-[acyl-carrier protein] + Nicotinamide adenine dinucleotide phosphate  (cytosol)
   Genes: SMU109_RS06995 or SMU109_RS08965

87. 3-hydroxyacyl-[acyl-carrier-protein] dehydratase (n-C12:0), EC 4.2.1.59
   (R)-3-Hydroxydodecanoyl-[acyl-carrier protein] -> Water + trans-Dodec-2-enoyl-[acyl-carrier protein]  (cytosol)

88. enoyl-[acyl-carrier-protein] reductase (NADH) (n-C12:0), EC 1.3.1.9
   proton + Nicotinamide adenine dinucleotide - reduced + trans-Dodec-2-enoyl-[acyl-carrier protein] -> Dodecanoyl-ACP (n-C12:0ACP) + Nicotinamide adenine dinucleotide  (cytosol)

89. 3-oxoacyl-[acyl-carrier-protein] synthase (n-C14:0), EC 2.3.1.41
   Dodecanoyl-ACP (n-C12:0ACP) + proton + Malonyl-[acyl-carrier protein] -> 3-Oxotetradecanoyl-[acyl-carrier protein] + acyl carrier protein + Carbon dioxide  (cytosol)
   Genes: SMU109_RS07000 and SMU109_RS06975

90. 3-oxoacyl-[acyl-carrier-protein] reductase (n-C14:0), EC 1.1.1.100
   3-Oxotetradecanoyl-[acyl-carrier protein] + proton + Nicotinamide adenine dinucleotide phosphate - reduced <-> (R)-3-Hydroxytetradecanoyl-[acyl-carrier protein] + Nicotinamide adenine dinucleotide phosphate  (cytosol)
   Genes: SMU109_RS08965 or SMU109_RS06995

91. 3-hydroxyacyl-[acyl-carrier-protein] dehydratase (n-C14:0), EC 4.2.1.59
   (R)-3-Hydroxytetradecanoyl-[acyl-carrier protein] -> Water + trans-Tetradec-2-enoyl-[acyl-carrier protein]  (cytosol)

92. enoyl-[acyl-carrier-protein] reductase (NADH) (n-C14:0), EC 1.3.1.9
   proton + Nicotinamide adenine dinucleotide - reduced + trans-Tetradec-2-enoyl-[acyl-carrier protein] -> Myristoyl-ACP (n-C14:0ACP) + Nicotinamide adenine dinucleotide  (cytosol)

93. 3-oxoacyl-[acyl-carrier-protein] synthase (n-C16:0), EC 2.3.1.41
   proton + Malonyl-[acyl-carrier protein] + Myristoyl-ACP (n-C14:0ACP) -> 3-Oxohexadecanoyl-[acyl-carrier protein] + acyl carrier protein + Carbon dioxide  (cytosol)
   Genes: SMU109_RS07000 and SMU109_RS06975

94. 3-oxoacyl-[acyl-carrier-protein] reductase (n-C16:0), EC 1.1.1.100
   3-Oxohexadecanoyl-[acyl-carrier protein] + proton + Nicotinamide adenine dinucleotide phosphate - reduced <-> R-3-hydroxypalmitoyl-[acyl-carrier protein] + Nicotinamide adenine dinucleotide phosphate  (cytosol)
   Genes: SMU109_RS06995 or SMU109_RS08965

95. 3-hydroxyacyl-[acyl-carrier-protein] dehydratase (n-C16:0), EC 4.2.1.59
   R-3-hydroxypalmitoyl-[acyl-carrier protein] -> Water + trans-Hexadec-2-enoyl-[acyl-carrier protein]  (cytosol)

96. enoyl-[acyl-carrier-protein] reductase (NADH) (n-C16:0), EC 1.3.1.9
   proton + Nicotinamide adenine dinucleotide - reduced + trans-Hexadec-2-enoyl-[acyl-carrier protein] -> Nicotinamide adenine dinucleotide + Palmitoyl-ACP (n-C16:0ACP)  (cytosol)

97. 3-oxoacyl-[acyl-carrier-protein] synthase (n-C18:0), EC 2.3.1.41
   proton + Malonyl-[acyl-carrier protein] + Palmitoyl-ACP (n-C16:0ACP) -> 3-Oxooctadecanoyl-[acyl-carrier protein] + acyl carrier protein + Carbon dioxide  (cytosol)
   Genes: SMU109_RS07000 and SMU109_RS06975

98. 3-oxoacyl-[acyl-carrier-protein] reductase (n-C18:0), EC 1.1.1.100
   3-Oxooctadecanoyl-[acyl-carrier protein] + proton + Nicotinamide adenine dinucleotide phosphate - reduced <-> (R)-3-Hydroxyoctadecanoyl-[acyl-carrier protein] + Nicotinamide adenine dinucleotide phosphate  (cytosol)
   Genes: SMU109_RS08965 or SMU109_RS06995

99. 3-hydroxyacyl-[acyl-carrier-protein] dehydratase (n-C18:0), EC 4.2.1.59
   (R)-3-Hydroxyoctadecanoyl-[acyl-carrier protein] -> Water + trans-octadec-2-enoyl-[acyl-carrier protein]  (cytosol)

100. enoyl-[acyl-carrier-protein] reductase (NADH) (n-C18:0), EC 1.3.1.9
   proton + Nicotinamide adenine dinucleotide - reduced + trans-octadec-2-enoyl-[acyl-carrier protein] -> Nicotinamide adenine dinucleotide + Octadecanoyl-ACP (n-C18:0ACP)  (cytosol)

101. Palmitoyl Coenzyme A Hydrolase
   docosanoylcoa + Water <-> Coenzyme A + Behenic acid + proton  (cytosol)
   Genes: WP_002270766.1 or SMU109_RS01780

102. Palmitoyl Coenzyme A Hydrolase, EC 3.1.2.2
   Water + tetracosanoyl-CoA (n-C24:0CoA) <-> Coenzyme A + proton + lignocerate  (cytosol)
   Genes: SMU109_RS01780 or WP_002270766.1

103. RE3237
   Water + nervonyl coenzyme A <-> Coenzyme A + proton + nervonate  (cytosol)
   Genes: WP_002270766.1 or SMU109_RS01780

104. RE3238
   11-cis-eicosenoyl-CoA + Water <-> Eicosenoic acid + Coenzyme A + proton  (cytosol)
   Genes: SMU109_RS01780 or WP_002270766.1

105. RE3239
   cis-13-docosenoyl-CoA + Water <-> Coenzyme A + docosenoic acid (C22:1) + proton  (cytosol)
   Genes: SMU109_RS01780 or WP_002270766.1

Subsystem: Fatty acid synthesis